One subsystem of SRR9206475.asm1 (Gibbons-Lab/2021_microbiome_course_data), a genome-scale metabolic model of an organism or community that the file does not name: 17 reactions and 24 genes.
The model file names no subsystems; reactions are grouped by the subsystem or pathway that their identifiers have in BiGG, VMH, KEGG or MetaCyc, so a group may be only a fragment of its pathway.

1. 3-sulfino-alanine transaminase (irreversible), EC 2.6.1.1
   3-Sulfino-L-alanine + 2-Oxoglutarate + H+ <-> 3-Sulfinopyruvate + L-Glutamate  (cytosol)
   Genes: k141_133_24 or k141_483_52
   MetaNetX MNXR94980

2. Alanyl aminopeptidase (cys-gly), EC 3.4.11.1, 3.4.11.2, 3.4.11.23, 3.4.13.-, 3.4.13.18
   Cys Gly + H2O -> L-Cysteine + Glycine  (cytosol)
   Genes: k141_294_53 or k141_303_6 or k141_857_30 or (k141_177_33 and k141_199_22)
   Rhea 28783, 28784; KEGG R00899; MetaNetX MNXR95828

3. Cysteine Desulfhydrase, EC 4.4.1.1, 4.4.1.28, 4.4.1.8
   L-Cysteine + H2O -> Hydrogen sulfide + Ammonium + Pyruvate  (cytosol)
   Genes: k141_133_4 or k141_303_58
   Rhea 24931, 24932; KEGG R00782; MetaNetX MNXR96994

4. Cysteine synthase, EC 2.5.1.47, 2.5.1.65
   O-Acetyl-L-serine + Hydrogen sulfide -> Acetate + L-Cysteine + H+  (cytosol)
   Genes: k141_133_4 or k141_85_15 or k141_887_16
   Rhea 14829, 14830; KEGG R00897; MetaNetX MNXR97007

5. Cysteine desulfurase
   L-Cysteine <-> L-Alanine + Sulfur  (cytosol)
   Genes: k141_266_141
   MetaNetX MNXR138195

6. Cysteine transaminase, EC 2.6.1.1, 2.6.1.3
   2-Oxoglutarate + L-Cysteine -> L-Glutamate + Mercaptopyruvate  (cytosol)
   Genes: k141_133_24 or k141_483_52 or k141_582_30
   Rhea 17441, 17442; KEGG R00895, R00896; MetaNetX MNXR96990

7. Cysteine synthase, EC 2.5.1.47, 2.5.1.65
   O-Acetyl-L-serine + Hydrogen sulfide -> Acetate + L-Cysteine + H+  (cytosol)
   Genes: k141_85_15
   Rhea 14829, 14830; KEGG R00897; MetaNetX MNXR97007

8. ASPA2
   3-Sulfino-L-alanine + 2-Oxoglutarate + H+ -> 3-Sulfinopyruvate + L-Glutamate  (cytosol)
   Genes: k141_133_24

9. Sulfate adenyltransferase, EC 2.7.7.4
   ATP + GTP + H2O + Sulfate -> Adenosine 5'-phosphosulfate + GDP + Phosphate + Diphosphate  (cytosol)
   Genes: k141_481_44 and k141_481_45
   MetaNetX MNXR104241

10. Adenylyl-sulfate kinase, EC 2.7.1.25
   Adenosine 5'-phosphosulfate + ATP -> ADP + H+ + 3'-Phosphoadenylyl sulfate  (cytosol)
   Genes: k141_481_43 or k141_481_45 or (k141_481_44 and k141_481_45)
   Rhea 24152, 24153; KEGG R00509; MetaNetX MNXR95159

11. Phosphoadenylyl-sulfate reductase (thioredoxin), EC 1.8.4.8
   3'-Phosphoadenylyl sulfate + Reduced thioredoxin -> 2 H+ + Adenosine 3',5'-bisphosphate + Sulfite + Oxidized thioredoxin  (cytosol)
   Genes: k141_547_110 or k141_652_22 or k141_818_16
   KEGG R02021; MetaNetX MNXR102376

12. 3',5'-bisphosphate nucleotidase, EC 3.1.3.7, 3.1.3.97
   H2O + Adenosine 3',5'-bisphosphate -> AMP + Phosphate  (cytosol)
   Genes: k141_481_41
   Rhea 10040, 10041; KEGG R00188; MetaNetX MNXR96321

13. Sulfite reductase (NADPH2), EC 1.8.1.2
   5 H+ + 3 NADPH + Sulfite -> 3 H2O + Hydrogen sulfide + 3 NADP+  (cytosol)
   Genes: k141_543_5
   Rhea 13801, 13802; KEGG R00858; MetaNetX MNXR104650

14. Serine O-acetyltransferase, EC 2.3.1.30
   Acetyl-CoA + L-Serine <-> O-Acetyl-L-serine + CoA  (cytosol)
   Genes: k141_107_12 or k141_738_7
   Rhea 24560, 24561; KEGG R00586; MetaNetX MNXR104275

15. Cysteine synthase  Thiosulfate, EC 2.5.1.47, 2.5.1.49, 4.2.99.8
   O-Acetyl-L-serine + Reduced thioredoxin + Thiosulfate -> Acetate + L-Cysteine + H+ + Sulfite + Oxidized thioredoxin  (cytosol)
   Genes: k141_133_4 or k141_85_15
   KEGG R04859; MetaNetX MNXR95636

16. O-acetyl-L-serine sulfhydrylase, EC 2.5.1.47
   O-Acetyl-L-serine + Thiosulfate -> Acetate + S-Sulfo-L-cysteine  (cytosol)
   Genes: k141_294_30 or k141_85_15
   Rhea 30891, 30892; KEGG R03132; MetaNetX MNXR95415

17. S-sulfo-L-cysteine sulfite lyase
   2 Reduced glutathione + S-Sulfo-L-cysteine -> L-Cysteine + Oxidized glutathione + H+ + Sulfite  (cytosol)
   MetaNetX MNXR104299

Subsystem: Cysteine Metabolism